One subsystem of iEco1344_EDL933 (laurashub/BMI206IndividualProject), a genome-scale metabolic model of an organism or community that the file does not name: 10 reactions and 9 genes.

1. phosphoribosylpyrophosphate synthetase, EC 2.7.6.1
   ATP + alpha-D-Ribose 5-phosphate <-> AMP + H+ + 5-Phospho-alpha-D-ribose 1-diphosphate  (cytosol)
   Genes: Z1978

2. ATP phosphoribosyltransferase, EC 2.4.2.17
   ATP + 5-Phospho-alpha-D-ribose 1-diphosphate -> Diphosphate + 1-(5-Phosphoribosyl)-ATP  (cytosol)
   Genes: Z3181

3. phosphoribosyl-ATP pyrophosphatase, EC 3.6.1.31
   H2O + 1-(5-Phosphoribosyl)-ATP -> H+ + Diphosphate + 1-(5-Phosphoribosyl)-AMP  (cytosol)
   Genes: Z3188

4. phosphoribosyl-AMP cyclohydrolase, EC 3.5.4.19
   H2O + 1-(5-Phosphoribosyl)-AMP -> 1-(5-Phosphoribosyl)-5-((5-phosphoribosylamino)methylideneamino)imidazole-4-carboxamide  (cytosol)
   Genes: Z3188

5. 1-(5-phosphoribosyl)-5-[(5-phosphoribosylamino)methylideneamino)imidazole-4-carboxamide isomerase, EC 5.3.1.16
   1-(5-Phosphoribosyl)-5-((5-phosphoribosylamino)methylideneamino)imidazole-4-carboxamide <-> 5-((5-phospho-1-deoxyribulos-1-ylamino)methylideneamino)-1-(5-phosphoribosyl)imidazole-4-carboxamide  (cytosol)
   Genes: Z3186

6. Imidazole-glycerol-3-phosphate synthase
   L-Glutamine + 5-((5-phospho-1-deoxyribulos-1-ylamino)methylideneamino)-1-(5-phosphoribosyl)imidazole-4-carboxamide -> 5-Amino-1-(5-Phospho-D-ribosyl)imidazole-4-carboxamide + D-erythro-1-(Imidazol-4-yl)glycerol 3-phosphate + L-Glutamate + H+  (cytosol)
   Genes: Z3185 and Z3187

7. imidazoleglycerol-phosphate dehydratase, EC 4.2.1.19
   D-erythro-1-(Imidazol-4-yl)glycerol 3-phosphate -> H2O + 3-(Imidazol-4-yl)-2-oxopropyl phosphate  (cytosol)
   Genes: Z3184

8. histidinol-phosphate transaminase, EC 2.6.1.9
   L-Glutamate + 3-(Imidazol-4-yl)-2-oxopropyl phosphate -> 2-Oxoglutarate + L-Histidinol phosphate  (cytosol)
   Genes: Z3183

9. histidinol-phosphatase, EC 3.1.3.15
   H2O + L-Histidinol phosphate -> L-Histidinol + Phosphate  (cytosol)
   Genes: Z3184

10. histidinol dehydrogenase, EC 1.1.1.23
   H2O + L-Histidinol + 2 NAD+ -> 3 H+ + L-Histidine + 2 NADH  (cytosol)
   Genes: Z3182

Genes: Z3181, Z3182, Z3184, Z3183, Z3185, Z3187, Z3188, Z3186, Z1978

Subsystem: Histidine Metabolism